Purine metabolism in Acinetobacter baumannii strain 470.1579
Subsystem of iCN718 strain model 470.1579, a genome-scale metabolic model of Acinetobacter baumannii strain 470.1579. It holds 41 reactions and 27 genes.

- AMP C10H12N5O7P + H2O -> Adenosine + Phosphate in the cytosol. 5'-nucleotidase (AMP) (EC 3.1.3.5), encoded by ABAYE1047 or ABAYE1886.
- Adenosine + H2O + H+ -> Inosine + Ammonium in the cytosol. Adenosine deaminase (EC 3.5.4.4), encoded by ABAYE2601 or ABAYE3101.
- DAMP C10H12N5O6P + H2O <-> Deoxyadenosine + Phosphate in the cytosol. 5'-nucleotidase (dAMP) (EC 3.1.3.5, 3.1.3.89), encoded by ABAYE1047 or ABAYE1886.
- Deoxyadenosine + H2O + H+ <-> Deoxyinosine + Ammonium in the cytosol. Deoxyadenosine deaminase (EC 3.5.4.4), encoded by ABAYE2601 or ABAYE3101.
- ATP C10H12N5O13P3 + IDP C10H11N4O11P2 <-> ADP C10H12N5O10P2 + ITP C10H11N4O14P3 in the cytosol. Nucleoside diphosphate kinase  ATPIDP (EC 2.7.4.6), encoded by ABAYE3267.
- H2O + ITP C10H11N4O14P3 -> H+ + IMP + Diphosphate in the cytosol. Nucleoside triphosphate pyrophosphorylase (itp) (EC 3.6.1.-, 3.6.1.8, 3.6.1.9), encoded by ABAYE3179.
- H2O + IMP -> Inosine + Phosphate in the cytosol. 5'-nucleotidase (IMP) (EC 3.1.3.5, 3.1.3.99), encoded by ABAYE1047 or ABAYE1886.
- ATP C10H12N5O13P3 + DIDP; 2'-deoxyinosine-5'-diphosphate(3-) <-> ADP C10H12N5O10P2 + DITP(4-) in the cytosol. Nucleoside-diphosphate kinase (ATP dIDP) (EC 2.7.4.6), encoded by ABAYE3267.
- DITP(4-) + H2O -> DIMP C10H12N4O7P + H+ + Diphosphate in the cytosol. Nucleoside triphosphate pyrophosphorylase (ditp) (EC 3.6.1.-, 3.6.1.66), encoded by ABAYE3179.
- ATP C10H12N5O13P3 + GTP C10H12N5O14P3 -> AMP C10H12N5O7P + Guanosine 3'-diphosphate 5'-triphosphate + H+ in the cytosol. GTP diphosphokinase (EC 2.7.6.5), encoded by ABAYE3181.
- H2O + Guanosine 3',5'-bis(diphosphate) <-> GDP C10H12N5O11P2 + Diphosphate in the cytosol. Guanosine-3',5'-bis(diphosphate) 3'-diphosphatase (EC 3.1.7.2), encoded by ABAYE0310.
- AMP C10H12N5O7P + ATP C10H12N5O13P3 <-> 2 ADP C10H12N5O10P2 in the cytosol. Adenylate kinase (EC 2.7.4.3), encoded by ABAYE2767.
- ADP C10H12N5O10P2 + Reduced thioredoxin -> DADP C10H12N5O9P2 + H2O + Oxidized thioredoxin in the cytosol. Ribonucleoside-diphosphate reductase (ADP) (EC 1.17.4.1), encoded by ABAYE3065 and ABAYE3067.
- ATP C10H12N5O13P3 + DADP C10H12N5O9P2 <-> ADP C10H12N5O10P2 + DATP C10H12N5O12P3 in the cytosol. Nucleoside-diphosphate kinase (ATP:dADP) (EC 2.7.4.6), encoded by ABAYE3267.
- DATP C10H12N5O12P3 + GMP C10H12N5O8P <-> DADP C10H12N5O9P2 + GDP C10H12N5O11P2 in the cytosol. Guanylate kinase  GMPdATP (EC 2.7.4.8), encoded by ABAYE0312.
- ATP C10H12N5O13P3 + DAMP C10H12N5O6P <-> ADP C10H12N5O10P2 + DADP C10H12N5O9P2 in the cytosol. Deoxyadenylate kinase (EC 2.7.4.11, 2.7.4.13, 2.7.4.3), encoded by ABAYE2767.
- ATP C10H12N5O13P3 + GDP C10H12N5O11P2 <-> ADP C10H12N5O10P2 + GTP C10H12N5O14P3 in the cytosol. Nucleoside-diphosphate kinase (ATP:GDP) (EC 2.7.4.6), encoded by ABAYE3267.
- GDP C10H12N5O11P2 + Reduced thioredoxin -> DGDP C10H12N5O10P2 + H2O + Oxidized thioredoxin in the cytosol. Ribonucleoside-diphosphate reductase (GDP) (EC 1.17.4.1), encoded by ABAYE3065 and ABAYE3067.
- ATP C10H12N5O13P3 + DGMP C10H12N5O7P <-> ADP C10H12N5O10P2 + DGDP C10H12N5O10P2 in the cytosol. Deoxyguanylate kinase (dGMP:ATP) (EC 2.7.4.12, 2.7.4.13, 2.7.4.8), encoded by ABAYE0312.
- ATP C10H12N5O13P3 + DGDP C10H12N5O10P2 <-> ADP C10H12N5O10P2 + DGTP C10H12N5O13P3 in the cytosol. Nucleoside-diphosphate kinase (ATP:dGDP) (EC 2.7.4.6), encoded by ABAYE3267.
- DGTP C10H12N5O13P3 + H2O -> Deoxyguanosine + Inorganic triphosphate in the cytosol. Nucleoside triphosphate tripolyhydrolase (EC 3.1.5.1), encoded by ABAYE0911.
- DGMP C10H12N5O7P + H2O <-> Deoxyguanosine + Phosphate in the cytosol. 5'-nucleotidase (dGMP) (EC 3.1.3.5, 3.1.3.89), encoded by ABAYE1047 or ABAYE1886.
- DGTP C10H12N5O13P3 + H2O -> DGMP C10H12N5O7P + H+ + Diphosphate in the cytosol. Nucleoside triphosphate pyrophosphorylase (dgtp) (EC 3.6.1.-, 3.6.1.19, 3.6.1.9), encoded by ABAYE3179.
- ADPribose C15H21N5O14P2 + H2O -> AMP C10H12N5O7P + 2 H+ + Alpha-D-Ribose 5-phosphate in the cytosol. ADPribose diphosphatase (EC 3.6.1.13), encoded by ABAYE3519.
- ATP C10H12N5O13P3 + Alpha-D-Ribose 5-phosphate <-> AMP C10H12N5O7P + H+ + 5-Phospho-alpha-D-ribose 1-diphosphate in the cytosol. Phosphoribosylpyrophosphate synthetase (EC 2.7.6.1), encoded by ABAYE1789 or ABAYE2981.
- Hypoxanthine + 5-Phospho-alpha-D-ribose 1-diphosphate -> IMP + Diphosphate in the cytosol. Hypoxanthine phosphoribosyltransferase (Hypoxanthine) (EC 2.4.2.8), encoded by ABAYE3887.
- 5-Phospho-alpha-D-ribose 1-diphosphate + Xanthine -> Diphosphate + Xanthosine 5'-phosphate in the cytosol. Xanthine phosphoribosyltransferase (EC 2.4.2.22, 2.4.2.8), encoded by ABAYE3887.
- H2O + Xanthosine 5'-phosphate -> Phosphate + Xanthosine in the cytosol. 5'-nucleotidase (XMP) (EC 3.1.3.5), encoded by ABAYE1047 or ABAYE1886.
- Adenine + 5-Phospho-alpha-D-ribose 1-diphosphate <-> AMP C10H12N5O7P + Diphosphate in the cytosol. Adenine phosphoribosyltransferase (EC 2.4.2.7, 2.4.2.8), encoded by ABAYE3887.
- P1,P4-Bis(5'-adenosyl) tetraphosphate + H2O -> 2 ADP C10H12N5O10P2 + 2 H+ in the cytosol. Ap4A hydrolase (EC 3.6.1.41), encoded by ABAYE0491.
- H2O + Hypoxanthine + NAD+ <-> H+ + NADH + Xanthine in the cytosol. Hypoxanthine dehydrogenase (EC 1.17.1.4), encoded by ABAYE1114 and ABAYE1115.
- H2O + NAD+ + Xanthine <-> H+ + NADH + Urate C5H4N4O3 in the cytosol. Xanthine dehydrogenase (EC 1.17.1.4), encoded by ABAYE1114 and ABAYE1115.
- Guanine + H2O + H+ <-> Ammonium + Xanthine in the cytosol. Guanine deaminase (EC 3.5.4.3), encoded by ABAYE3885.
- Guanosine 3,5-bis(diphosphate) + H+ + Phosphate -> Guanosine 3'-diphosphate 5'-triphosphate + H2O in the cytosol. Polyphosphate phosphohydrolase, encoded by ABAYE3154.
- GTP C10H12N5O14P3 + H2O -> GMP C10H12N5O8P + H+ + Diphosphate in the cytosol. Nucleoside triphosphate pyrophosphorylase (gtp) (EC 3.6.1.-, 3.6.1.8, 3.6.1.9), encoded by ABAYE3179.
- GMP C10H12N5O8P + H2O -> Guanosine + Phosphate in the cytosol. 5'-nucleotidase (GMP) (EC 3.1.3.5), encoded by ABAYE1047 or ABAYE1886.
- H2O + XTP -> H+ + Diphosphate + Xanthosine 5'-phosphate in the cytosol. Nucleoside triphosphate pyrophosphorylase (xtp) (EC 3.6.1.-, 3.6.1.66), encoded by ABAYE3179.
- 5-amino-1-(5-phospho-D-ribosyl)imidazole + CO2 <-> 5-amino-1-(5-phospho-D-ribosyl)imidazole-4-carboxylate + H+ in the cytosol. Phosphoribosylaminoimidazole carboxylase (EC 4.1.1.21), encoded by ABAYE1027.
- ATP C10H12N5O13P3 -> ADP C10H12N5O10P2 + Phosphate in the cytosol. ATPB, encoded by ABAYE3296.
- Allantoate + H2O + H+ <-> (-)-Ureidoglycolate + Urea CH4N2O in the cytosol. ATAH_1, encoded by ABAYE2292 or ABAYE2344.
- H2O + 2 H+ + (-)-Ureidoglycolate -> CO2 + Glyoxylate + 2 Ammonium in the cytosol. Ureidoglycolate hydrolase (EC 3.5.1.116, 3.5.3.19), encoded by ABAYE0127.